A KEGG organism pathway
Organism: Dietzia lutea (Prokaryotes > Bacteria > Actinomycetota > Dietzia)
Derived from the reference map by orthology, which does not show that the pathway is active here.

[Reaction sequence 1]
Step 1: Sulfate => Adenylyl sulfate. ATP + Sulfate <=> Diphosphate + Adenylyl sulfate (R00529, EC 2.7.7.4). Catalysed by bifunctional enzyme CysN/CysC: A6035_12320; sulfate adenylyltransferase subunit 2: A6035_12325.
Step 2: Adenylyl sulfate => 3'-Phosphoadenylyl sulfate. ATP + Adenylyl sulfate <=> ADP + 3'-Phosphoadenylyl sulfate (R00509, EC 2.7.1.25). Catalysed by bifunctional enzyme CysN/CysC: A6035_12320.
Step 3: 3'-Phosphoadenylyl sulfate => Sulfite. Thioredoxin + 3'-Phosphoadenylyl sulfate <=> Thioredoxin disulfide + Sulfite + Adenosine 3',5'-bisphosphate (R02021, EC 1.8.4.8). Catalysed by phosphoadenosine phosphosulfate reductase: A6035_01225.
Step 4: Sulfite => Hydrogen sulfide. Hydrogen sulfide + 6 Oxidized ferredoxin + 3 H2O <=> Sulfite + 6 Reduced ferredoxin + 6 H+ (R00859, EC 1.8.7.1). Catalysed by sulfite reductase (ferredoxin): A6035_01220.

[Further reactions]
  Hydrogen sulfide => L-Cysteine. O-Acetyl-L-serine + Hydrogen sulfide <=> L-Cysteine + Acetate (R00897, EC 2.5.1.47). Catalysed by cysteine synthase: A6035_01425.

This pathway is Sulfur cycle - Dietzia lutea.
KEGG pathway dlu01320
Class: Pathway map

[Modules complete in this genome]
  Cysteine biosynthesis, serine => cysteine (M00021)
  Assimilatory sulfate reduction, sulfate => H2S (M00176)
